37330.24 (emmamglass/ProbioticsAndWomensHealth): Fatty acid elongation
Organism: Nocardia nova
20 reactions and 82 genes.
The model file names no subsystems; reactions are grouped by the subsystem or pathway that their identifiers have in BiGG, VMH, KEGG or MetaCyc, so a group may be only a fragment of its pathway.
Gene identifiers with a prefix, such as nno:NONO_c43070, appear to be sequence matches in KEGG and can belong to other species.

reaction | equation | compartment | EC | gene rule | PMID
3-ketoacyl-CoA thiolase | 3-Oxododecanoyl-CoA + CoA ⇌ Decanoyl-CoA + Acetyl-CoA | cytosol | 2.3.1.16 | nno:NONO_c43070 or gru:GCWB2_06295 or nno:NONO_c13420 or roa:Pd630_LPD09186 or nno:NONO_c75070 or gor:KTR9_2791 or nno:NONO_c63080 or nno:NONO_c43390 or bsol:FSW04_25125 or nno:NONO_c61440 or nno:NONO_c10910 | -
Acetyl-Coa C-Acyltransferase, Putative / 3-Ketoacyl-Coa Thiolase, Putative | Butyryl-CoA + Acetyl-CoA ⇌ 3-Oxohexanoyl-CoA + CoA | cytosol | 2.3.1.16, 2.3.1.9 | fal:FRAAL4765 or bpc:BPTD_2517 or ase:ACPL_5738 or stri:C7M71_000390 or nno:NONO_c43070 or nno:NONO_c05180 or nno:NONO_c12710 or gru:GCWB2_06295 or dal:Dalk_4047 or nno:NONO_c13420 or roa:Pd630_LPD09186 or nno:NONO_c75070 or gor:KTR9_2791 or sjp:SJA_C1-02090 or nno:NONO_c37230 or nno:NONO_c63080 or bhz:ACR54_02418 or nno:NONO_c02860 or reh:H16_A2148 or nno:NONO_c43390 or rop:ROP_71760 or amyy:YIM_05915 or bsol:FSW04_25125 or nno:NONO_c42070 or nno:NONO_c05350 or nno:NONO_c74120 or ncy:NOCYR_2472 or nno:NONO_c43860 or nno:NONO_c61440 or nno:NONO_c26290 or nno:NONO_c10910 or cpau:EHF44_19380 or nno:NONO_c05320 or boi:BLM15_17815 or nno:NONO_c65720 or gom:D7316_02046 or asd:AS9A_0436 | -
3-Hydroxyacyl-Coa Dehydrogenase (C6:0) | NADH + H+ + 3-Oxohexanoyl-CoA ⇌ NAD + (S)-Hydroxyhexanoyl-CoA | cytosol | 1.1.1.211, 1.1.1.35 | nno:NONO_c02870 or svi:Svir_30240 or cbw:RR42_s3042 or nno:NONO_c43850 | -
Enoyl-Coa Hydratase (C6:0) | (S)-Hydroxyhexanoyl-CoA ⇌ H2O + (2E)-Hexenoyl-CoA | cytosol | 4.2.1.-, 4.2.1.17, 4.2.1.74 | mste:MSTE_00765 or mmal:CKJ54_07475 or nno:NONO_c52940 or nno:NONO_c42430 or god:GKZ92_03765 or nno:NONO_c40380 or nca:Noca_0802 or nno:NONO_c07390 or nno:NONO_c04130 or nno:NONO_c71900 or pmad:BAY61_15265 or nno:NONO_c19740 or mav:MAV_1811 or sphr:BSY17_3460 or sphm:G432_06305 or fal:FRAAL3491 or pseh:XF36_07695 or fal:FRAAL4766 or gor:KTR9_2789 or nno:NONO_c12150 or nno:NONO_c02870 or nno:NONO_c43290 or nno:NONO_c62120 or sok:D0B54_16600 or nno:NONO_c61350 or nno:NONO_c06770 or nno:NONO_c08320 or svi:Svir_30240 or nno:NONO_c05250 or nno:NONO_c68130 or fal:FRAAL3484 or nno:NONO_c43900 or fre:Franean1_2724 or nno:NONO_c05110 or nno:NONO_c42720 or dex:HWD60_13890 or nno:NONO_c43460 or nno:NONO_c03500 or nno:NONO_c43850 or ccx:COCOR_03099 or rrt:4535765_04118 or nno:NONO_c12170 | -
3-ketoacyl-CoA thiolase | 3-Oxopalmitoyl-CoA + CoA ⇌ Myristoyl-CoA + Acetyl-CoA | cytosol | 2.3.1.155, 2.3.1.16 | nno:NONO_c43070 or gru:GCWB2_06295 or nno:NONO_c13420 or roa:Pd630_LPD09186 or nno:NONO_c75070 or gor:KTR9_2791 or nno:NONO_c63080 or nno:NONO_c43390 or bsol:FSW04_25125 or nno:NONO_c61440 or nno:NONO_c10910 | -
Acetyl-Coa C-Acyltransferase, Putative / 3-Ketoacyl-Coa Thiolase, Putative | Hexanoyl-CoA + Acetyl-CoA ⇌ 3-Oxooctanoyl-CoA + CoA | cytosol | 2.3.1.16 | nno:NONO_c43070 or gru:GCWB2_06295 or nno:NONO_c13420 or roa:Pd630_LPD09186 or nno:NONO_c75070 or gor:KTR9_2791 or nno:NONO_c63080 or nno:NONO_c43390 or bsol:FSW04_25125 or nno:NONO_c61440 or nno:NONO_c10910 | -
3-Hydroxyacyl-Coa Dehydrogenase (C8:0) | NADH + H+ + 3-Oxooctanoyl-CoA ⇌ NAD + (S)-Hydroxyoctanoyl-CoA | cytosol | 1.1.1.211, 1.1.1.35 | nno:NONO_c02870 or svi:Svir_30240 or cbw:RR42_s3042 or nno:NONO_c43850 | -
Enoyl-Coa Hydratase (C8:0) | (S)-Hydroxyoctanoyl-CoA ⇌ H2O + (2E)-Octenoyl-CoA | cytosol | 4.2.1.17, 4.2.1.74 | mste:MSTE_00765 or mmal:CKJ54_07475 or nno:NONO_c52940 or nno:NONO_c42430 or god:GKZ92_03765 or nno:NONO_c40380 or nca:Noca_0802 or nno:NONO_c07390 or nno:NONO_c04130 or nno:NONO_c71900 or pmad:BAY61_15265 or nno:NONO_c19740 or mav:MAV_1811 or sphr:BSY17_3460 or sphm:G432_06305 or fal:FRAAL3491 or pseh:XF36_07695 or fal:FRAAL4766 or gor:KTR9_2789 or nno:NONO_c12150 or nno:NONO_c02870 or nno:NONO_c43290 or nno:NONO_c62120 or sok:D0B54_16600 or nno:NONO_c61350 or nno:NONO_c06770 or nno:NONO_c08320 or svi:Svir_30240 or nno:NONO_c05250 or nno:NONO_c68130 or fal:FRAAL3484 or nno:NONO_c43900 or fre:Franean1_2724 or nno:NONO_c05110 or nno:NONO_c42720 or dex:HWD60_13890 or nno:NONO_c43460 or nno:NONO_c03500 or nno:NONO_c43850 or ccx:COCOR_03099 or rrt:4535765_04118 or nno:NONO_c12170 | -
3-ketoacyl-CoA thiolase | 3-Oxotetradecanoyl-CoA + CoA ⇌ Lauroyl-CoA + Acetyl-CoA | cytosol | 2.3.1.16 | nno:NONO_c43070 or gru:GCWB2_06295 or nno:NONO_c13420 or roa:Pd630_LPD09186 or nno:NONO_c75070 or gor:KTR9_2791 or nno:NONO_c63080 or nno:NONO_c43390 or bsol:FSW04_25125 or nno:NONO_c61440 or nno:NONO_c10910 | -
3-ketoacyl-CoA thiolase | 3-Oxodecanoyl-CoA + CoA ⇌ Octanoyl-CoA + Acetyl-CoA | cytosol | 2.3.1.16 | nno:NONO_c43070 or gru:GCWB2_06295 or nno:NONO_c13420 or roa:Pd630_LPD09186 or nno:NONO_c75070 or gor:KTR9_2791 or nno:NONO_c63080 or nno:NONO_c43390 or bsol:FSW04_25125 or nno:NONO_c61440 or nno:NONO_c10910 | -
Palmitoyl-Coa Deacylase | H2O + Palmitoyl-CoA → CoA + H+ + Palmitate | cytosol | 3.1.2.2, 3.1.2.22 | amr:AM1_5232 or mic:Mic7113_1996 | -
3-Hydroxyacyl-Coa Dehydrogenase (C12:0) | NADH + H+ + 3-Oxododecanoyl-CoA ⇌ NAD + (S)-3-Hydroxydodecanoyl-CoA | cytosol | 1.1.1.211, 1.1.1.35 | nno:NONO_c02870 or svi:Svir_30240 or cbw:RR42_s3042 or nno:NONO_c43850 | -
Enoyl-Coa Hydratase (C12:0) | (S)-3-Hydroxydodecanoyl-CoA ⇌ H2O + (2E)-Dodecenoyl-CoA | cytosol | 4.2.1.17, 4.2.1.74 | mste:MSTE_00765 or mmal:CKJ54_07475 or nno:NONO_c52940 or nno:NONO_c42430 or god:GKZ92_03765 or nno:NONO_c40380 or nca:Noca_0802 or nno:NONO_c07390 or nno:NONO_c04130 or nno:NONO_c71900 or pmad:BAY61_15265 or nno:NONO_c19740 or mav:MAV_1811 or sphr:BSY17_3460 or sphm:G432_06305 or fal:FRAAL3491 or pseh:XF36_07695 or fal:FRAAL4766 or gor:KTR9_2789 or nno:NONO_c12150 or nno:NONO_c02870 or nno:NONO_c43290 or nno:NONO_c62120 or sok:D0B54_16600 or nno:NONO_c61350 or nno:NONO_c06770 or nno:NONO_c08320 or svi:Svir_30240 or nno:NONO_c05250 or nno:NONO_c68130 or fal:FRAAL3484 or nno:NONO_c43900 or fre:Franean1_2724 or nno:NONO_c05110 or nno:NONO_c42720 or dex:HWD60_13890 or nno:NONO_c43460 or nno:NONO_c03500 or nno:NONO_c43850 or ccx:COCOR_03099 or rrt:4535765_04118 or nno:NONO_c12170 | -
3-Hydroxyacyl-Coa Dehydrogenase (C14:0) | NADH + H+ + 3-Oxotetradecanoyl-CoA ⇌ NAD + (S)-3-Hydroxytetradecanoyl-CoA | cytosol | 1.1.1.211, 1.1.1.35 | nno:NONO_c02870 or svi:Svir_30240 or cbw:RR42_s3042 or nno:NONO_c43850 | -
Enoyl-Coa Hydratase (C14:0) | (S)-3-Hydroxytetradecanoyl-CoA ⇌ H2O + (2E)-Tetradecenoyl-CoA | cytosol | 4.2.1.17, 4.2.1.74 | mste:MSTE_00765 or mmal:CKJ54_07475 or nno:NONO_c52940 or nno:NONO_c42430 or god:GKZ92_03765 or nno:NONO_c40380 or nca:Noca_0802 or nno:NONO_c07390 or nno:NONO_c04130 or nno:NONO_c71900 or pmad:BAY61_15265 or nno:NONO_c19740 or mav:MAV_1811 or sphr:BSY17_3460 or sphm:G432_06305 or fal:FRAAL3491 or pseh:XF36_07695 or fal:FRAAL4766 or gor:KTR9_2789 or nno:NONO_c12150 or nno:NONO_c02870 or nno:NONO_c43290 or nno:NONO_c62120 or sok:D0B54_16600 or nno:NONO_c61350 or nno:NONO_c06770 or nno:NONO_c08320 or svi:Svir_30240 or nno:NONO_c05250 or nno:NONO_c68130 or fal:FRAAL3484 or nno:NONO_c43900 or fre:Franean1_2724 or nno:NONO_c05110 or nno:NONO_c42720 or dex:HWD60_13890 or nno:NONO_c43460 or nno:NONO_c03500 or nno:NONO_c43850 or ccx:COCOR_03099 or rrt:4535765_04118 or nno:NONO_c12170 | -
3-Hydroxyacyl-Coa Dehydrogenase (C16:0) | NADH + H+ + 3-Oxopalmitoyl-CoA ⇌ NAD + (S)-3-Hydroxyhexadecanoyl-CoA | cytosol | 1.1.1.211, 1.1.1.35 | nno:NONO_c02870 or svi:Svir_30240 or cbw:RR42_s3042 or nno:NONO_c43850 | -
Enoyl-Coa Hydratase (C16:0) | (S)-3-Hydroxyhexadecanoyl-CoA ⇌ H2O + (2E)-Hexadecenoyl-CoA | cytosol | 4.2.1.17, 4.2.1.74 | mste:MSTE_00765 or mmal:CKJ54_07475 or nno:NONO_c52940 or nno:NONO_c42430 or god:GKZ92_03765 or nno:NONO_c40380 or nca:Noca_0802 or nno:NONO_c07390 or nno:NONO_c04130 or nno:NONO_c71900 or pmad:BAY61_15265 or nno:NONO_c19740 or mav:MAV_1811 or sphr:BSY17_3460 or sphm:G432_06305 or fal:FRAAL3491 or pseh:XF36_07695 or fal:FRAAL4766 or gor:KTR9_2789 or nno:NONO_c12150 or nno:NONO_c02870 or nno:NONO_c43290 or nno:NONO_c62120 or sok:D0B54_16600 or nno:NONO_c61350 or nno:NONO_c06770 or nno:NONO_c08320 or svi:Svir_30240 or nno:NONO_c05250 or nno:NONO_c68130 or fal:FRAAL3484 or nno:NONO_c43900 or fre:Franean1_2724 or nno:NONO_c05110 or nno:NONO_c42720 or dex:HWD60_13890 or nno:NONO_c43460 or nno:NONO_c03500 or nno:NONO_c43850 or ccx:COCOR_03099 or rrt:4535765_04118 or nno:NONO_c12170 | -
3-Hydroxyacyl-Coa Dehydrogenase (C10:0) | NADH + H+ + 3-Oxodecanoyl-CoA ⇌ NAD + (S)-Hydroxydecanoyl-CoA | cytosol | 1.1.1.211, 1.1.1.35 | cbw:RR42_s3042 | -
Enoyl-Coa Hydratase (C10:0) | (S)-Hydroxydecanoyl-CoA ⇌ H2O + (2E)-Decenoyl-CoA | cytosol | 4.2.1.17, 4.2.1.74 | mste:MSTE_00765 or mmal:CKJ54_07475 or nno:NONO_c52940 or nno:NONO_c42430 or god:GKZ92_03765 or nno:NONO_c40380 or nca:Noca_0802 or nno:NONO_c07390 or nno:NONO_c04130 or nno:NONO_c71900 or pmad:BAY61_15265 or nno:NONO_c19740 or mav:MAV_1811 or sphr:BSY17_3460 or sphm:G432_06305 or fal:FRAAL3491 or pseh:XF36_07695 or fal:FRAAL4766 or gor:KTR9_2789 or nno:NONO_c12150 or nno:NONO_c02870 or nno:NONO_c43290 or nno:NONO_c62120 or sok:D0B54_16600 or nno:NONO_c61350 or nno:NONO_c06770 or nno:NONO_c08320 or svi:Svir_30240 or nno:NONO_c05250 or nno:NONO_c68130 or fal:FRAAL3484 or nno:NONO_c43900 or fre:Franean1_2724 or nno:NONO_c05110 or nno:NONO_c42720 or dex:HWD60_13890 or nno:NONO_c43460 or nno:NONO_c03500 or nno:NONO_c43850 or ccx:COCOR_03099 or rrt:4535765_04118 or nno:NONO_c12170 | -
(3S)-3-Hydroxyacyl-CoA hydro-lyase | (S)-3-Hydroxyacyl-CoA ⇌ H2O + trans-2-Enoyl-CoA | cytosol | 4.2.1.-, 4.2.1.134, 4.2.1.17 | dex:HWD60_13890 | -